A KEGG organism pathway
Organism: Sinocyclocheilus rhinocerous (Eukaryotes > Animals > Fishes > Cypriniformes)
Genes are placed on KEGG's reference pathway by orthology. The organism may not use every step.

## Reaction sequence 1
(1) UDP-N-acetyl-alpha-D-glucosamine => N-Acetyl-D-mannosamine. UDP-N-acetyl-alpha-D-glucosamine + H2O <=> N-Acetyl-D-mannosamine + UDP (R00414, EC 3.2.1.183). Catalysed by bifunctional UDP-N-acetylglucosamine 2-epimerase / N-acetylmannosamine kinase: gne (107723184), 107758846.
(2) N-Acetyl-D-mannosamine => N-Acetyl-D-mannosamine 6-phosphate. ATP + N-Acetyl-D-mannosamine <=> ADP + N-Acetyl-D-mannosamine 6-phosphate (R02705, EC 2.7.1.60). Catalysed by bifunctional UDP-N-acetylglucosamine 2-epimerase / N-acetylmannosamine kinase: gne, 107758846.
(3) N-Acetyl-D-mannosamine 6-phosphate => N-Acetylneuraminate 9-phosphate. N-Acetylneuraminate 9-phosphate + Orthophosphate <=> N-Acetyl-D-mannosamine 6-phosphate + Phosphoenolpyruvate + H2O (R04435, EC 2.5.1.56, 2.5.1.57). Catalysed by sialic acid synthase: 107723182, 107754352, 107754390, 107758866.
(4) N-Acetylneuraminate 9-phosphate => N-Acetylneuraminate. N-Acetylneuraminate 9-phosphate + H2O <=> N-Acetylneuraminate + Orthophosphate (R01805, EC 3.1.3.29). Catalysed by N-acylneuraminate-9-phosphatase: 107719206, 107736515.
(5) N-Acetylneuraminate <=> CMP-N-acetylneuraminate. CTP + N-Acetylneuraminate <=> Diphosphate + CMP-N-acetylneuraminate (R01117, EC 2.7.7.43). Catalysed by N-acylneuraminate/3-deoxy-D-glycero-D-galacto-nononate cytidylyltransferase: 107725656, 107729858, 107754376.
(6) CMP-N-acetylneuraminate <=> CMP-N-glycoloylneuraminate. CMP-N-acetylneuraminate + 2 Ferrocytochrome b5 + Oxygen + 2 H+ <=> CMP-N-glycoloylneuraminate + 2 Ferricytochrome b5 + H2O (R01115, EC 1.14.18.2). Catalysed by CMP-N-acetylneuraminate monooxygenase: 107707959, cmah (107729160).

## Reaction sequence 2
(1) D-Fructose 6-phosphate => D-Glucosamine 6-phosphate. L-Glutamine + D-Fructose 6-phosphate <=> L-Glutamate + D-Glucosamine 6-phosphate (R00768, EC 2.6.1.16). Catalysed by glutamine---fructose-6-phosphate transaminase (isomerizing): 107710818, 107749915, 107752562, 107756803.
(2) D-Glucosamine 6-phosphate => N-Acetyl-D-glucosamine 6-phosphate. Acetyl-CoA + D-Glucosamine 6-phosphate <=> CoA + N-Acetyl-D-glucosamine 6-phosphate (R02058, EC 2.3.1.4). Catalysed by glucosamine-phosphate N-acetyltransferase: gnpnat1 (107735587).
(3) N-Acetyl-D-glucosamine 6-phosphate <=> N-Acetyl-alpha-D-glucosamine 1-phosphate (R08193, EC 5.4.2.3). Catalysed by phosphoacetylglucosamine mutase: pgm3 (107710102), 107725901.
(4) N-Acetyl-alpha-D-glucosamine 1-phosphate => UDP-N-acetyl-alpha-D-glucosamine. UTP + N-Acetyl-alpha-D-glucosamine 1-phosphate <=> Diphosphate + UDP-N-acetyl-alpha-D-glucosamine (R00416, EC 2.7.7.23). Catalysed by UDP-N-acetylglucosamine/UDP-N-acetylgalactosamine diphosphorylase: uap1l1 (107712387), uap1 (107724142), uap1 (107732443), 107737483.

## Reaction sequence 3
(1) alpha-D-Glucose => alpha-D-Glucose 6-phosphate. ATP + alpha-D-Glucose <=> ADP + alpha-D-Glucose 6-phosphate (R01786, EC 2.7.1.1, 2.7.1.2). Catalysed by hexokinase: 107708252, 107725456, 107725457, 107743550, 107743551, hk2 (107755855); glucokinase: 107712466, 107753094.
(2) alpha-D-Glucose 6-phosphate => D-Glucose 1-phosphate. D-Glucose 1-phosphate <=> alpha-D-Glucose 6-phosphate (R00959, EC 5.4.2.2). Catalysed by phosphoglucomutase: 107719261, 107731639, 107739071, 107754779; phosphoglucomutase / phosphopentomutase: 107746017.
(3) D-Glucose 1-phosphate => UDP-glucose. UTP + D-Glucose 1-phosphate <=> Diphosphate + UDP-glucose (R00289, EC 2.7.7.9). Catalysed by UTP--glucose-1-phosphate uridylyltransferase: 107715973, 107744672, ugp2a (107757023).

## Reaction sequence 4
(1) D-Mannose => D-Mannose 6-phosphate. ATP + D-Mannose <=> ADP + D-Mannose 6-phosphate (R01326, EC 2.7.1.1). Catalysed by hexokinase: 107708252, 107725456, 107725457, 107743550, 107743551, hk2.
(2) D-Mannose 6-phosphate <=> D-Mannose 1-phosphate (R01818, EC 5.4.2.8). Catalysed by phosphomannomutase: pmm2 (107722953), 107734797, pmm1 (107745519).
(3) D-Mannose 1-phosphate => GDP-mannose. GTP + D-Mannose 1-phosphate <=> Diphosphate + GDP-mannose (R00885, EC 2.7.7.13). Catalysed by mannose-1-phosphate guanylyltransferase: 107705513, 107705514, gmppb (107706274), gmppab (107748550), gmppaa (107749867).

## Reaction sequence 5
(1) alpha-D-Galactose => alpha-D-Galactose 1-phosphate. ATP + alpha-D-Galactose <=> ADP + alpha-D-Galactose 1-phosphate (R01092, EC 2.7.1.6). Catalysed by galactokinase: galk1 (107722199), 107755403.
(2) alpha-D-Galactose 1-phosphate => UDP-alpha-D-galactose. UDP-glucose + alpha-D-Galactose 1-phosphate <=> D-Glucose 1-phosphate + UDP-alpha-D-galactose (R00955, EC 2.7.7.12). Catalysed by UDPglucose--hexose-1-phosphate uridylyltransferase: galt (107738851).

## Reaction sequence 6
(1) GDP-mannose => GDP-4-dehydro-6-deoxy-D-mannose. GDP-mannose <=> GDP-4-dehydro-6-deoxy-D-mannose + H2O (R00888, EC 4.2.1.47). Catalysed by GDPmannose 4,6-dehydratase: 107711642, 107721371.
(2) GDP-4-dehydro-6-deoxy-D-mannose => GDP-L-fucose. GDP-L-fucose + NADP+ <=> GDP-4-dehydro-6-deoxy-D-mannose + NADPH + H+ (R05692, EC 1.1.1.271). Catalysed by GDP-L-fucose synthase: 107728118, 107728119, 107728120, gfus.2 (107739169).

## Reaction sequence 7
(1) L-Fucose => L-Fucose 1-phosphate. ATP + L-Fucose <=> ADP + L-Fucose 1-phosphate (R03161, EC 2.7.1.52). Catalysed by fucokinase: 107720764, fcsk (107740890).
(2) L-Fucose 1-phosphate => GDP-L-fucose. GTP + L-Fucose 1-phosphate <=> Diphosphate + GDP-L-fucose (R01951, EC 2.7.7.30). Catalysed by fucose-1-phosphate guanylyltransferase: fpgt (107743844).

## Reaction sequence 8 (genes listed for only part of it)
(1) UDP-glucose => UDP-glucuronate. UDP-glucose + H2O + 2 NAD+ <=> UDP-glucuronate + 2 NADH + 2 H+ (R00286, EC 1.1.1.22). Catalysed by UDPglucose 6-dehydrogenase: ugdh (107709472), 107757604.
(2) UDP-glucuronate => UDP-D-xylose. UDP-glucuronate <=> UDP-D-xylose + CO2 (R01384, EC 4.1.1.35). Catalysed by UDP-glucuronate decarboxylase: uxs1 (107716799), 107721615.
(3) UDP-D-xylose <=> UDP-L-arabinose. Reaction R01473. No gene is listed for this step.

## Reaction sequence 9 (genes listed for only part of it)
(1) myo-Inositol => D-Glucuronate. myo-Inositol + Oxygen <=> D-Glucuronate + H2O (R01184, EC 1.13.99.1). Catalysed by inositol oxygenase: miox (107705808).
(2) D-Glucuronate => D-Glucuronate 1-phosphate. ATP + D-Glucuronate <=> ADP + D-Glucuronate 1-phosphate (R01476, EC 2.7.1.43). Catalysed by glucuronokinase: 107709108, 107717281.
(3) D-Glucuronate 1-phosphate => UDP-glucuronate. Reaction R01381. No gene is listed for this step.

## Further reactions
dTDP-glucose => dTDP-4-oxo-6-deoxy-D-glucose. dTDP-glucose <=> dTDP-4-oxo-6-deoxy-D-glucose + H2O (R06513, EC 4.2.1.46). Catalysed by dTDP-glucose 4,6-dehydratase: tgds (107750821).
D-Fructose 6-phosphate <=> D-Mannose 6-phosphate. D-Mannose 6-phosphate <=> D-Fructose 6-phosphate (R00772, EC 5.3.1.8). Catalysed by mannose-6-phosphate isomerase: mpi (107724648), 107745564.
N-Acetyl-alpha-D-galactosamine 1-phosphate => UDP-N-acetyl-D-galactosamine. UTP + N-Acetyl-alpha-D-galactosamine 1-phosphate <=> Diphosphate + UDP-N-acetyl-D-galactosamine (R10183, EC 2.7.7.83). Catalysed by UDP-N-acetylglucosamine/UDP-N-acetylgalactosamine diphosphorylase: uap1l1, uap1, 107737483.
D-Mannose 6-phosphate => 3-Deoxy-D-glycero-D-galacto-non-2-ulopyranosonate 9-phosphate. Phosphoenolpyruvate + D-Mannose 6-phosphate + H2O <=> 3-Deoxy-D-glycero-D-galacto-non-2-ulopyranosonate 9-phosphate + Orthophosphate (R11439, EC 2.5.1.132). Catalysed by sialic acid synthase: 107723182, 107754352, 107754390, 107758866.
3-Deoxy-D-glycero-D-galacto-non-2-ulopyranosonate => CMP-3-deoxy-D-glycero-D-galacto-non-2-ulopyranosonate. CTP + 3-Deoxy-D-glycero-D-galacto-non-2-ulopyranosonate <=> Diphosphate + CMP-3-deoxy-D-glycero-D-galacto-non-2-ulopyranosonate (R11441, EC 2.7.7.92). Catalysed by N-acylneuraminate/3-deoxy-D-glycero-D-galacto-nononate cytidylyltransferase: 107725656, 107729858, 107754376.
N-Acetyl-D-glucosamine => N-Acetyl-D-glucosamine 6-phosphate. ATP + N-Acetyl-D-glucosamine <=> ADP + N-Acetyl-D-glucosamine 6-phosphate (R01201, EC 2.7.1.59). Catalysed by N-acetylglucosamine kinase: nagk (107721654).
UDP-glucose <=> UDP-alpha-D-galactose (R00291, EC 5.1.3.2). Catalysed by UDP-glucose 4-epimerase: 107715995, 107721820.
alpha-D-Glucose 6-phosphate <=> D-Fructose 6-phosphate (R13199, EC 5.3.1.9). Catalysed by glucose-6-phosphate isomerase: 107712583, 107723949, 107734969, 107752475.
D-Fructose => D-Fructose 6-phosphate. ATP + D-Fructose <=> ADP + D-Fructose 6-phosphate (R00760, EC 2.7.1.1). Catalysed by hexokinase: 107708252, 107725456, 107725457, 107743550, 107743551, hk2.
D-Glucosamine => D-Glucosamine 6-phosphate. ATP + D-Glucosamine <=> ADP + D-Glucosamine 6-phosphate (R01961, EC 2.7.1.1). Catalysed by hexokinase: 107708252, 107725456, 107725457, 107743550, 107743551, hk2.
N-Acetyl-D-galactosamine => N-Acetyl-alpha-D-galactosamine 1-phosphate. N-Acetyl-D-galactosamine + ATP <=> N-Acetyl-alpha-D-galactosamine 1-phosphate + ADP (R08967, EC 2.7.1.157). Catalysed by N-acetylgalactosamine kinase: galk2 (107712518), 107739099.

Name of this pathway: Biosynthesis of nucleotide sugars - Sinocyclocheilus rhinocerous
KEGG pathway srx01250
Class: Pathway map

## Modules complete in this genome
UDP-Glc biosynthesis, Glc => UDP-Glc (M00549)
UDP-Gal biosynthesis, Gal => UDP-Gal (M00554)
UDP-GlcNAc biosynthesis, eukaryotes, Fru-6P => UDP-GlcNAc (M00892)
CMP-Neu5Ac/Neu5Gc biosynthesis, animals, UDP-GlcNAc => CMP-Neu5Ac => CMP-Neu5Gc (M00955)
GDP-L-Fuc biosynthesis, GDP-Man => GDP-L-Fuc (M01016)
UDP-GlcNAc biosynthesis, GlcNAc => UDP-GlcNAc (M01003)
GDP-Man biosynthesis, Man => GDP-Man (M01015)
GDP-L-Fuc biosynthesis, L-Fuc => GDP-L-Fuc (M01001)
GDP-Man biosynthesis, Fru-6P => GDP-Man (M01000)
